Vitamin B6 metabolism - Pteropus vampyrus (Indian flying fox)
KEGG pathway pgig00750
Organism: Pteropus vampyrus (Indian flying fox) (Eukaryotes > Animals > Mammals > Chiroptera)
Genes are placed on KEGG's reference pathway by orthology. The organism may not use every step.
Class: Metabolism > Metabolism of cofactors and vitamins

## Reactions
  2-Oxo-3-hydroxy-4-phosphobutanoate <=> O-Phospho-4-hydroxy-L-threonine. O-Phospho-4-hydroxy-L-threonine + 2-Oxoglutarate <=> 2-Oxo-3-hydroxy-4-phosphobutanoate + L-Glutamate (R05085, EC 2.6.1.52). Catalysed by phosphoserine aminotransferase: 120588736.
  Pyridoxine phosphate => Pyridoxal phosphate. Pyridoxine phosphate + Oxygen <=> Hydrogen peroxide + Pyridoxal phosphate (R00278, EC 1.4.3.5). Catalysed by pyridoxamine 5'-phosphate oxidase: PNPO (120611239).
  Pyridoxal => Pyridoxal phosphate. ATP + Pyridoxal <=> ADP + Pyridoxal phosphate (R00174, EC 2.7.1.35). Catalysed by pyridoxine kinase: PDXK (120598769).
  Pyridoxal phosphate => Pyridoxal. Pyridoxal phosphate + H2O <=> Pyridoxal + Orthophosphate (R00173, EC 3.1.3.74). Catalysed by pyridoxal phosphate phosphatase PHOSPHO2: PHOSPHO2 (120596926).
  Pyridoxal => 4-Pyridoxate. Pyridoxal + Oxygen + H2O <=> 4-Pyridoxate + Hydrogen peroxide (R01709, EC 1.2.3.1). Catalysed by aldehyde oxidase: 120587516, AOX1 (120587727), 120587729.
  Pyridoxine <=> Pyridoxal. Pyridoxine + Oxygen <=> Pyridoxal + Hydrogen peroxide (R01711, EC 1.4.3.5). Catalysed by pyridoxamine 5'-phosphate oxidase: PNPO.
  Pyridoxine => Pyridoxine phosphate. ATP + Pyridoxine <=> ADP + Pyridoxine phosphate (R01909, EC 2.7.1.35). Catalysed by pyridoxine kinase: PDXK.
  Pyridoxine phosphate => Pyridoxine. Pyridoxine + Orthophosphate <=> Pyridoxine phosphate + H2O (R01911, EC 3.1.3.74). Catalysed by pyridoxal phosphate phosphatase PHOSPHO2: PHOSPHO2.
  Pyridoxamine phosphate => Pyridoxal phosphate. Pyridoxamine phosphate + H2O + Oxygen <=> Pyridoxal phosphate + Ammonia + Hydrogen peroxide (R00277, EC 1.4.3.5). Catalysed by pyridoxamine 5'-phosphate oxidase: PNPO.
  Pyridoxamine <=> Pyridoxal. Pyridoxamine + H2O + Oxygen <=> Pyridoxal + Ammonia + Hydrogen peroxide (R01710, EC 1.4.3.5). Catalysed by pyridoxamine 5'-phosphate oxidase: PNPO.
  Pyridoxamine => Pyridoxamine phosphate. ATP + Pyridoxamine <=> ADP + Pyridoxamine phosphate (R02493, EC 2.7.1.35). Catalysed by pyridoxine kinase: PDXK.
  Pyridoxamine phosphate => Pyridoxamine. Pyridoxamine + Orthophosphate <=> Pyridoxamine phosphate + H2O (R02494, EC 3.1.3.74). Catalysed by pyridoxal phosphate phosphatase PHOSPHO2: PHOSPHO2.
